Zeatin biosynthesis in Escherichia coli KTE218
Subsystem of AGORA2 Escherichia coli KTE218, a genome-scale metabolic model of Escherichia coli KTE218, version 2.01. It holds 3 reactions and 3 genes.

1. 2-Isopentenyl-diphosphate:ATP delta2-isopentenyltransferase
   ATP + Dimethylallyl diphosphate + H+ <=> Isopentenyladenosine-5-triphosphate + Diphosphate  (cytosol)
   Genes: WP_000764731.1 or A17A_RS03525

2. O-Acetyl-L-serine acetate-lyase (adding N6-substituted adenine)
   O-Acetyl-L-serine + trans-Zeatin <=> Acetate + H+ + Lupinate  (cytosol)
   Genes: WP_001109213.1

3. 2-Isopentenyl-diphosphate:ADP delta2-isopentenyltransferase
   ADP + Dimethylallyl diphosphate + H+ <=> Isopnetenyladenosine-5-diphosphate + Diphosphate  (cytosol)
   Genes: A17A_RS03525 or WP_000764731.1

Genes: WP_000764731.1, A17A_RS03525, WP_001109213.1